SRR9220024.asm1 (Gibbons-Lab/2021_microbiome_course_data): Inorganic Ion Transport and Metabolism
Organism: an organism or community that the file does not name
42 reactions and 55 genes.
The model file names no subsystems; reactions are grouped by the subsystem or pathway that their identifiers have in BiGG, VMH, KEGG or MetaCyc, so a group may be only a fragment of its pathway.

- 2 Chloride [cytosol] + H+ [periplasm] => 2 Chloride [periplasm] + H+ [cytosol]. Chloride transport out via proton antiport (2:1) (periplasm), encoded by k141_15_27. Rhea 29567, 29568; MetaNetX MNXR96796.
- ATP [cytosol] + Copper [cytosol] + H2O [cytosol] => ADP [cytosol] + Copper [periplasm] + H+ [cytosol] + Phosphate [cytosol]. Copper (Cu+2) ABC transporter (periplasm) (EC 3.6.3.4), encoded by k141_7_137 or k141_7_142. Rhea 10376, 10377; MetaNetX MNXR96950.
- ATP [cytosol] + Fe(III)dicitrate [periplasm] + H2O [cytosol] => ADP [cytosol] + 2 Citrate [cytosol] + Iron (Fe3+) [cytosol] + H+ [cytosol] + Phosphate [cytosol]. Iron transport from ferric-dicitrate via ABC system (periplasm), encoded by k141_63_20 or k141_6_163 or (k141_29_88 and k141_29_90) or (k141_6_54 and k141_6_55) or (k141_6_54 and k141_6_56). MetaNetX MNXR99508.
- ATP [cytosol] + Fe-enterobactin [periplasm] + H2O [cytosol] => ADP [cytosol] + Fe-enterobactin [cytosol] + H+ [cytosol] + Phosphate [cytosol]. Fe-enterobactin transport via ABC system (periplasm) (EC 3.6.3.34), encoded by (k141_29_89 and k141_29_90) or (k141_29_88 and k141_29_89 and k141_29_90). MetaNetX MNXR99546.
- 2 Fe-enterobactin + Reduced riboflavin => 2 Enterochelin + 2 Fe2+ + 2 H+ + Riboflavin C17H20N4O6 in the cytosol. Fe-enterobactin reduction (Fe(III)-unloading), no gene assigned. MetaNetX MNXR99545.
- Fe2+ [cytosol] + H+ [periplasm] => Fe2+ [periplasm] + H+ [cytosol]. Iron (Fe+2) transport out via proton antiport (periplasm), encoded by k141_12_70. Rhea 29439, 29440; MetaNetX MNXR99506.
- ATP [cytosol] + Fe2+ [periplasm] + H2O [cytosol] => ADP [cytosol] + Fe2+ [cytosol] + H+ [cytosol] + Phosphate [cytosol]. Iron (II) transport via ABC system (periplasm), encoded by k141_15_118 or (k141_69_29 and k141_69_30 and k141_8_42). MetaNetX MNXR99504.
- 4 Fe2+ + 4 H+ + O2 => 4 Iron (Fe3+) + 2 H2O in the cytosol. Ferroxidase (EC 1.16.3.1), encoded by k141_8_108. Rhea 11148, 11149; KEGG R00078; MetaNetX MNXR99561.
- Fe2+ [periplasm] + H+ [periplasm] => Fe2+ [cytosol] + H+ [cytosol]. Iron (II) transport in via proton symport (periplasm), encoded by k141_7_193. Rhea 29579, 29580; MetaNetX MNXR99501.
- 4 Fe2+ + 4 H+ + O2 => 4 Iron (Fe3+) + 2 H2O in the periplasm. Ferroxidase (EC 1.16.3.1), no gene assigned. Rhea 11148, 11149; KEGG R00078; MetaNetX MNXR99561.
- ATP [cytosol] + Iron (Fe3+) [periplasm] + H2O [cytosol] => ADP [cytosol] + Iron (Fe3+) [cytosol] + H+ [cytosol] + Phosphate [cytosol]. Iron (III) transport via ABC system (periplasm to cytoplasm) (EC 3.6.3.30), encoded by k141_53_104. Rhea 12332, 12333; MetaNetX MNXR99525.
- Enterochelin [periplasm] + H+ [periplasm] => Enterochelin [extracellular space] + H+ [cytosol]. Enterochelin transport (secretion periplasm), no gene assigned. MetaNetX MNXR99548.
- ATP [cytosol] + H2O [cytosol] + Mercury charged 2 [cytosol] => ADP [cytosol] + H+ [cytosol] + Mercury charged 2 [periplasm] + Phosphate [cytosol]. Mercury (Hg+2) ABC transporter (periplasm), encoded by k141_7_142. MetaNetX MNXR100623.
- H+ [periplasm] + Mercury charged 2 [cytosol] => H+ [cytosol] + Mercury charged 2 [periplasm]. Mercury (Hg+2) transport out via proton antiport (periplasm), encoded by k141_12_70. MetaNetX MNXR100624.
- ATP [cytosol] + H2O [cytosol] + Magnesium [periplasm] => ADP [cytosol] + H+ [cytosol] + Magnesium [cytosol] + Phosphate [cytosol]. Magnesium (Mg+2) ABC transporter (ubtake, periplasm) (EC 3.6.3.2), encoded by k141_14_17 or k141_15_274 or k141_43_47. Rhea 10260, 10261; MetaNetX MNXR101505.
- H+ [periplasm] + Sodium [cytosol] => H+ [cytosol] + Sodium [periplasm]. Sodium transport out via proton antiport (cytoplasm to periplasm), encoded by k141_12_201 or k141_15_281. Rhea 29419, 29420; MetaNetX MNXR101803.
- Ammonium [periplasm] <=> Ammonium [cytosol]. Ammonia reversible transport (periplasm), encoded by k141_15_286 (can also be spontaneous). Rhea 28747, 28748; MetaNetX MNXR101950.
- O2 [periplasm] <=> O2 [cytosol]. O2 transport via diffusion (periplasm), spontaneous (no gene). MetaNetX MNXR102090.
- ATP [cytosol] + H2O [cytosol] + Phosphate [periplasm] => ADP [cytosol] + H+ [cytosol] + 2 Phosphate [cytosol]. Phosphate transport via ABC system (uptake, periplasm) (EC 3.6.3.27), encoded by k141_42_15 or (k141_42_15 and k141_42_18) or (k141_42_15 and k141_42_17 and k141_42_18) or (k141_42_15 and k141_42_18 and k141_7_131). Rhea 24440, 24441; MetaNetX MNXR102870.
- ATP [cytosol] + H2O [cytosol] + Salmochelin-S4-Fe-III [periplasm] => ADP [cytosol] + H+ [cytosol] + Phosphate [cytosol] + Salmochelin-S4-Fe-III [cytosol]. Salmochelin S4 Fe III transport via ABC system periplasm, encoded by (k141_29_89 and k141_29_90) or (k141_29_88 and k141_29_89 and k141_29_90). MetaNetX MNXR104256.
- Reduced riboflavin + 2 Salmochelin-S4-Fe-III => 2 Fe2+ + 4 H+ + Riboflavin C17H20N4O6 + 2 Salmochelin-S4 in the cytosol. Salmochelin S4 Fe III reduction Fe III unloading, no gene assigned. MetaNetX MNXR104255.
- H+ [periplasm] + Salmochelin-S4 [periplasm] => H+ [cytosol] + Salmochelin-S4 [extracellular space]. Salmochelin S4 transport secretion periplasm, no gene assigned. MetaNetX MNXR104261.
- H+ [periplasm] + Sulfate [periplasm] => H+ [cytosol] + Sulfate [cytosol]. Sulfate transport in via proton symport (periplasm to cytoplasm), encoded by k141_20_143. Rhea 28574, 28575; MetaNetX MNXR104466.
- ATP [cytosol] + H2O [cytosol] + Sulfate [periplasm] => ADP [cytosol] + H+ [cytosol] + Phosphate [cytosol] + Sulfate [cytosol]. Sulfate transport via ABC system (periplasm) (EC 3.6.3.25), encoded by k141_12_157 or k141_12_177 or k141_15_262 or (k141_15_235 and k141_15_335) or (k141_15_335 and k141_32_76) or (k141_15_121 and k141_15_263 and k141_15_334). Rhea 10192, 10193; MetaNetX MNXR104655.
- ATP [cytosol] + H2O [cytosol] + Thiosulfate [periplasm] => ADP [cytosol] + H+ [cytosol] + Phosphate [cytosol] + Thiosulfate [cytosol]. Thiosulfate transport via ABC system (periplasm) (EC 3.6.3.25), encoded by k141_12_157 or k141_15_262 or (k141_15_235 and k141_15_335) or (k141_15_335 and k141_32_76). Rhea 29871, 29872; MetaNetX MNXR104964.
- ATP [cytosol] + Cadmium [cytosol] + H2O [cytosol] => ADP [cytosol] + Cadmium [periplasm] + H+ [cytosol] + Phosphate [cytosol]. Cadmium (Cd+2) ABC transporter (periplasm) (EC 3.6.3.3, 3.6.3.46), encoded by k141_7_142. Rhea 12132, 12133; MetaNetX MNXR96495.
- Cadmium [periplasm] => Cadmium [cytosol]. Cadmium (+2) transport in via permease (no H+), no gene assigned. Rhea 28707, 28708; MetaNetX MNXR96499.
- Cadmium [cytosol] + H+ [periplasm] => Cadmium [periplasm] + H+ [cytosol]. Cadmium (Cd+2) transport out via proton antiport (periplasm), encoded by k141_12_70. Rhea 28739, 28740; MetaNetX MNXR96497.
- ATP [cytosol] + Co2+ [cytosol] + H2O [cytosol] => ADP [cytosol] + Co2+ [periplasm] + H+ [cytosol] + Phosphate [cytosol]. Cobalt (Co+2) ABC transporter (periplasm), encoded by k141_52_29 or k141_7_142 or (k141_6_85 and k141_6_87 and k141_8_93). Rhea 32779, 32780; MetaNetX MNXR96819.
- ATP [cytosol] + Co2+ [periplasm] + H2O [cytosol] => ADP [cytosol] + Co2+ [cytosol] + H+ [cytosol] + Phosphate [cytosol]. Cobalt II transport via ABC system periplasm I, encoded by k141_6_86 or (k141_6_85 and k141_6_87 and k141_8_93). Rhea 32779, 32780; MetaNetX MNXR96862.
- Co2+ [cytosol] + H+ [periplasm] => Co2+ [periplasm] + H+ [cytosol]. Cobalt (Co+2) transport out via proton antiport (periplasm), encoded by k141_12_70. MetaNetX MNXR96820.
- ATP [cytosol] + H2O [cytosol] + Potassium [periplasm] => ADP [cytosol] + H+ [cytosol] + Potassium [cytosol] + Phosphate [cytosol]. Potassium ABC transporter (periplasm) (EC 3.6.3.10, 3.6.3.12), encoded by (k141_7_40 and k141_7_41) or (k141_7_38 and k141_7_40 and k141_7_41) or (k141_7_39 and k141_7_40 and k141_7_41). Rhea 16777, 16778; MetaNetX MNXR100657.
- H+ [periplasm] + Potassium [cytosol] => H+ [cytosol] + Potassium [periplasm]. Potassium transport out via proton antiport (periplasm), encoded by k141_12_201. Rhea 29467, 29468; MetaNetX MNXR100939.
- H+ [periplasm] + Potassium [periplasm] => H+ [cytosol] + Potassium [cytosol]. Potassium transport in via proton symport (periplasm), encoded by k141_42_82 or k141_6_3. Rhea 28490, 28491; MetaNetX MNXR100951.
- H+ [periplasm] + Manganese [cytosol] => H+ [cytosol] + Manganese [periplasm]. Manganese (Mn+2) transport out via proton antiport (periplasm), encoded by k141_12_70. MetaNetX MNXR101669.
- ATP [cytosol] + H2O [cytosol] + Manganese [periplasm] => ADP [cytosol] + H+ [cytosol] + Manganese [cytosol] + Phosphate [cytosol]. Manganese Mn2 transport via ABC system periplasm (EC 3.6.3.35), encoded by (k141_69_29 and k141_69_30) or (k141_8_41 and k141_8_42) or (k141_69_29 and k141_69_30 and k141_69_31) or (k141_69_29 and k141_69_30 and k141_8_42). Rhea 17365, 17366; MetaNetX MNXR101680.
- ATP [cytosol] + H2O [cytosol] + Nickel [cytosol] => ADP [cytosol] + H+ [cytosol] + Nickel [periplasm] + Phosphate [cytosol]. Nickle (Ni+2) ABC transporter (periplasm) (EC 3.6.3.24), encoded by k141_7_142. Rhea 15557, 15558; MetaNetX MNXR101955.
- ATP [cytosol] + H2O [cytosol] + Nickel [periplasm] => ADP [cytosol] + H+ [cytosol] + Nickel [cytosol] + Phosphate [cytosol]. Nickel transport via ABC system (uptake, periplasm) (EC 3.6.3.24), encoded by k141_15_274 or k141_6_69 or k141_6_87 or (k141_20_162 and k141_6_69) or (k141_6_85 and k141_6_87 and k141_8_93). Rhea 15557, 15558; MetaNetX MNXR101959.
- H+ [periplasm] + Nickel [cytosol] => H+ [cytosol] + Nickel [periplasm]. Nickle (Ni+2) transport out via proton antiport (periplasm), encoded by k141_12_70. MetaNetX MNXR101956.
- ATP [cytosol] + H2O [cytosol] + Zinc [cytosol] => ADP [cytosol] + H+ [cytosol] + Phosphate [cytosol] + Zinc [periplasm]. Zinc (Zn+2) ABC transporter, efflux (periplasm) (EC 3.6.3.5), encoded by k141_52_29 or k141_7_142. Rhea 20621, 20622; MetaNetX MNXR105277.
- ATP [cytosol] + H2O [cytosol] + Zinc [periplasm] => ADP [cytosol] + H+ [cytosol] + Phosphate [cytosol] + Zinc [cytosol]. Zinc (Zn+2) transport via ABC system (periplasm) (EC 3.6.3.5), encoded by k141_8_41 or (k141_20_70 and k141_69_30) or (k141_63_20 and k141_8_41) or (k141_69_31 and k141_8_41) or (k141_6_163 and k141_8_41) or (k141_8_41 and k141_8_42). Rhea 29795, 29796; MetaNetX MNXR105281.
- H+ [periplasm] + Zinc [cytosol] => H+ [cytosol] + Zinc [periplasm]. Zinc (Zn+2) transport out via proton antiport (periplasm), encoded by k141_12_70. Rhea 28839, 28840; MetaNetX MNXR105278.

Genes: k141_7_142, k141_12_70, k141_15_27, k141_52_29, k141_6_85, k141_6_87, k141_8_93, k141_7_137, k141_6_86, k141_15_118, k141_69_29, k141_69_30, k141_8_42, k141_7_193, k141_63_20, k141_6_163, k141_29_88, k141_29_90, k141_6_54, k141_6_55, k141_6_56, k141_53_104, k141_29_89, k141_8_108, k141_7_40, k141_7_41, k141_7_38, k141_7_39, k141_42_82, k141_6_3, k141_12_201, k141_14_17, k141_15_274, k141_43_47, k141_8_41, k141_69_31, k141_15_281, k141_15_286, k141_6_69, k141_20_162, k141_42_15, k141_42_18, k141_42_17, k141_7_131, k141_20_143, k141_12_157, k141_12_177, k141_15_262, k141_15_235, k141_15_335, k141_32_76, k141_15_121, k141_15_263, k141_15_334, k141_20_70